One subsystem of Mada85 (Talon-Jost/SynCom), a genome-scale metabolic model of an organism or community that the file does not name: 7 reactions and 1 gene.

1. L-Aspartate:2-oxoglutarate aminotransferase, EC 2.6.1.1
   2-Oxoglutarate + L-Aspartate <=> L-Glutamate + Oxaloacetate  (cytosol)
   Genes: gnl_DSMZ_unitig_0_quiver_consensus_539449_538238
   KEGG R00355; MetaNetX MNXR96079

2. L-Phenylalanine:2-oxoglutarate aminotransferase, EC 2.6.1.1, 2.6.1.57, 2.6.1.27
   2-Oxoglutarate + L-Phenylalanine <=> L-Glutamate + Phenylpyruvate  (cytosol)
   Genes: gnl_DSMZ_unitig_0_quiver_consensus_539449_538238
   MetaNetX MNXR102631

3. L-Tyrosine:2-oxoglutarate aminotransferase, EC 2.6.1.1
   2-Oxoglutarate + L-Tyrosine <=> L-Glutamate + p-hydroxyphenylpyruvate  (cytosol)
   Genes: gnl_DSMZ_unitig_0_quiver_consensus_539449_538238
   KEGG R00734; MetaNetX MNXR105000

4. L-Cysteine:2-oxoglutarate aminotransferase, EC 2.6.1.1
   2-Oxoglutarate + L-Cysteine <=> L-Glutamate + Mercaptopyruvate  (cytosol)
   Genes: gnl_DSMZ_unitig_0_quiver_consensus_539449_538238
   KEGG R00895, R00896; MetaNetX MNXR96990

5. L-Cysteate:2-oxoglutarate aminotransferase, EC 2.6.1.1
   2-Oxoglutarate + L-Cysteate <=> L-Glutamate + 3-Sulfopyruvate  (cytosol)
   Genes: gnl_DSMZ_unitig_0_quiver_consensus_539449_538238
   KEGG R02433; MetaNetX MNXR95161

6. 3-Sulfino-L-alanine:2-oxoglutarate aminotransferase, EC 2.6.1.1
   2-Oxoglutarate + 3-Sulfinoalanine <=> L-Glutamate + 3-Sulfinopyruvate  (cytosol)
   Genes: gnl_DSMZ_unitig_0_quiver_consensus_539449_538238
   KEGG R02619; MetaNetX MNXR107620

7. L-erythro-4-Hydroxyglutamate:2-oxoglutarate aminotransferase, EC 2.6.1.1
   2-Oxoglutarate + (2S,4R)-2-amino-4-hydroxypentanedioate <=> L-Glutamate + (2R)-2-hydroxy-4-oxopentanedioate  (cytosol)
   Genes: gnl_DSMZ_unitig_0_quiver_consensus_539449_538238

Subsystem: L-aspartate biosynthesis